# Cardiolipin Biosynthesis CL(i-14:0/a-13:0/a-25:0/a-21:0)[rac] (SMP0358552)

Organism: Homo sapiens
Category: Metabolite Pathway / Metabolic

## Description
Cardiolipin (CL) is an important component of the inner mitochondrial membrane where it constitutes about 20% of the total lipid composition. It is essential for the optimal function of numerous enzymes that are involved in mitochondrial energy metabolism (Wikipedia). Cardiolipin biosynthesis occurs mainly in the mitochondria, but there also exists an alternative synthesis route for CDP-diacylglycerol that takes place in the endoplasmic reticulum. This second route may supplement this pathway. All membrane-localized enzymes are coloured dark green in the image. First, dihydroxyacetone phosphate (or glycerone phosphate) from glycolysis is used by the cytosolic enzyme glycerol-3-phosphate dehydrogenase [NAD(+)] to synthesize sn-glycerol 3-phosphate. Second, the mitochondrial outer membrane enzyme glycerol-3-phosphate acyltransferase esterifies an acyl-group to the sn-1 position of sn-glycerol 3-phosphate to form 1-acyl-sn-glycerol 3-phosphate (lysophosphatidic acid or LPA). Third, the enzyme 1-acyl-sn-glycerol-3-phosphate acyltransferase converts LPA into phosphatidic acid (PA or 1,2-diacyl-sn-glycerol 3-phosphate) by esterifying an acyl-group to the sn-2 position of the glycerol backbone. PA is then transferred to the inner mitochondrial membrane to continue cardiolipin synthesis. Fourth, magnesium-dependent phosphatidate cytidylyltransferase catalyzes the conversion of PA into CDP-diacylglycerol. Fifth, CDP-diacylglycerol--glycerol-3-phosphate 3-phosphatidyltransferase synthesizes phosphatidylglycerophosphate (PGP). Sixth, phosphatidylglycerophosphatase and protein-tyrosine phosphatase dephosphorylates PGP to form phosphatidylglycerol (PG). Last, cardiolipin synthase catalyzes the synthesis of cardiolipin by transferring a phosphatidyl group from a second CDP-diacylglycerol to PG. It requires a divalent metal cation cofactor.

## Proteins
Glycerol-3-phosphate dehydrogenase [NAD(+)], cytoplasmic (GPD1, P21695); 1-Acyl-sn-glycerol-3-phosphate acyltransferase epsilon (AGPAT5, Q9NUQ2); Phosphatidate cytidylyltransferase 2 (CDS2, O95674); CDP-diacylglycerol--glycerol-3-phosphate 3-phosphatidyltransferase, mitochondrial (PGS1, Q32NB8); Phosphatidylglycerophosphatase and protein-tyrosine phosphatase 1 (PTPMT1, Q8WUK0); Cardiolipin synthase (CRLS1, Q9UJA2); Glycerol-3-phosphate acyltransferase

## Genes in the diagram
GPAM

## Metabolites
Anteisotridecanoyl-CoA; CDP-DG(a-25:0/a-21:0); CDP-DG(i-14:0/a-13:0); Coenzyme A; Cytidine monophosphate; Cytidine triphosphate; Dihydroxyacetone phosphate; Glycerol 3-phosphate; Hydrogen Ion; Isotetradecanoyl-CoA; LysoPA(i-14:0/0:0); NAD; NADH; PA(i-14:0/a-13:0); PG(16:0/16:0); PGP(i-14:0/a-13:0); Phosphate; Pyrophosphate; Water

## Reactions among these elements
1. Dihydroxyacetone phosphate + NADH => Glycerol 3-phosphate + NAD; catalysed by Glycerol-3-phosphate dehydrogenase [NAD(+)], cytoplasmic (GPD1)
2. Isotetradecanoyl-CoA + Glycerol 3-phosphate => Coenzyme A + LysoPA(i-14:0/0:0); catalysed by Glycerol-3-phosphate acyltransferase (GPAM)
3. LysoPA(i-14:0/0:0) + Anteisotridecanoyl-CoA => PA(i-14:0/a-13:0) + Coenzyme A; catalysed by 1-Acyl-sn-glycerol-3-phosphate acyltransferase epsilon (AGPAT5)
4. Cytidine triphosphate + PA(i-14:0/a-13:0) => Pyrophosphate + CDP-DG(i-14:0/a-13:0); catalysed by Phosphatidate cytidylyltransferase 2 (CDS2)
5. CDP-DG(i-14:0/a-13:0) + Glycerol 3-phosphate => PGP(i-14:0/a-13:0) + Cytidine monophosphate; catalysed by CDP-diacylglycerol--glycerol-3-phosphate 3-phosphatidyltransferase, mitochondrial (PGS1)

## References
PMID 16678169, PMID 21173190, PMID 22409430, PMID 16460752, PMID 24549054, PMID 7772607, PMID 14702039, PMID 17974005